A KEGG organism pathway
Organism: Carnobacterium sp. 17-4 (Prokaryotes > Bacteria > Bacilli > Carnobacterium) (part 2 of 5)
Genes are placed on KEGG's reference pathway by orthology. The organism may not use every step.

Reaction sequence 15
(1) IMP <=> N6-(1,2-Dicarboxyethyl)-AMP. GTP + IMP + L-Aspartate <=> GDP + Orthophosphate + N6-(1,2-Dicarboxyethyl)-AMP (R01135, EC 6.3.4.4). Catalysed by adenylosuccinate synthase: purA (CAR_c00130).
(2) N6-(1,2-Dicarboxyethyl)-AMP <=> AMP. N6-(1,2-Dicarboxyethyl)-AMP <=> Fumarate + AMP (R01083, EC 4.3.2.2). Catalysed by adenylosuccinate lyase: purB.
(3) AMP <=> ADP. ATP + AMP <=> 2 ADP (R00127, EC 2.7.4.3). Catalysed by adenylate kinase: adk (CAR_c24220).
(4) ADP <=> ATP. ATP + NDP <=> ADP + Nucleoside triphosphate (R00331, EC 2.7.4.6). Catalysed by nucleoside-diphosphate kinase: ndk.

Reaction sequence 16
(1) Tetrahydrofolate <=> 5,10-Methylenetetrahydrofolate. 5,10-Methylenetetrahydrofolate + Glycine + H2O <=> Tetrahydrofolate + L-Serine (R00945, EC 2.1.2.1). Catalysed by glycine hydroxymethyltransferase: glyA (CAR_c17040).
(2) 5,10-Methylenetetrahydrofolate <=> 5,10-Methenyltetrahydrofolate. 5,10-Methylenetetrahydrofolate + NADP+ <=> 5,10-Methenyltetrahydrofolate + NADPH (R01220, EC 1.5.1.5). Catalysed by methylenetetrahydrofolate dehydrogenase (NADP+) / methenyltetrahydrofolate cyclohydrolase: folD (CAR_c06590).
(3) 5,10-Methenyltetrahydrofolate <=> 10-Formyltetrahydrofolate. 5,10-Methenyltetrahydrofolate + H2O <=> 10-Formyltetrahydrofolate + H+ (R01655, EC 3.5.4.9). Catalysed by methylenetetrahydrofolate dehydrogenase (NADP+) / methenyltetrahydrofolate cyclohydrolase: folD.
(4) 10-Formyltetrahydrofolate <=> Tetrahydrofolate. Tetrahydrofolate + Formate + ATP <=> ADP + Orthophosphate + 10-Formyltetrahydrofolate (R00943, EC 6.3.4.3). Catalysed by formate--tetrahydrofolate ligase: fhs (CAR_c19080).

Reaction sequence 17 (genes listed for only part of it)
(1) D-Fructose 6-phosphate + D-Glyceraldehyde 3-phosphate <=> D-Erythrose 4-phosphate + D-Xylulose 5-phosphate (R01067, EC 2.2.1.1). Catalysed by transketolase: tkt (CAR_c10690).
(2) D-Erythrose 4-phosphate + D-Fructose 6-phosphate <=> Sedoheptulose 7-phosphate + D-Glyceraldehyde 3-phosphate. Reaction R08575. No gene is listed for this step.
(3) Sedoheptulose 7-phosphate + D-Glyceraldehyde 3-phosphate <=> D-Ribose 5-phosphate + D-Xylulose 5-phosphate (R01641, EC 2.2.1.1). Catalysed by transketolase: tkt.
(4) D-Xylulose 5-phosphate <=> D-Ribulose 5-phosphate. D-Ribulose 5-phosphate <=> D-Xylulose 5-phosphate (R01529, EC 5.1.3.1). Catalysed by ribulose-phosphate 3-epimerase: rpe1 (CAR_c09800), rpe2 (CAR_c14930).
(5) D-Ribulose 5-phosphate <=> D-Ribose 5-phosphate. D-Ribose 5-phosphate <=> D-Ribulose 5-phosphate (R01056, EC 5.3.1.6). Catalysed by ribose 5-phosphate isomerase A: rpiA (CAR_c18530); ribose 5-phosphate isomerase B: ywlF (CAR_c14920).

Reaction sequence 18
(1) Glycine + Lipoylprotein <=> [Protein]-S8-aminomethyldihydrolipoyllysine + CO2 (R03425, EC 1.4.4.2). Catalysed by glycine cleavage system P protein (glycine dehydrogenase) subunit 1: gcvPA (CAR_c17600); glycine cleavage system P protein (glycine dehydrogenase) subunit 2: gcvPB (CAR_c17590).
(2) [Protein]-S8-aminomethyldihydrolipoyllysine + Tetrahydrofolate <=> Dihydrolipoylprotein + 5,10-Methylenetetrahydrofolate + Ammonia (R04125, EC 2.1.2.10). Catalysed by glycine cleavage system T protein (aminomethyltransferase): gcvT (CAR_c17620).
(3) Dihydrolipoylprotein <=> Lipoylprotein. Dihydrolipoylprotein + NAD+ <=> Lipoylprotein + NADH + H+ (R03815, EC 1.8.1.4). Catalysed by dihydrolipoyl dehydrogenase: pdhD1 (CAR_c09210), pdhD2 (CAR_c14250).
(4) From the substrate of step 2: Glycine + Tetrahydrofolate <=> Ammonia + 5,10-Methylenetetrahydrofolate. Glycine + Tetrahydrofolate + NAD+ <=> 5,10-Methylenetetrahydrofolate + Ammonia + CO2 + NADH + H+ (R01221, EC 1.4.1.27). Catalysed by glycine cleavage system P protein (glycine dehydrogenase) subunit 1: gcvPA; glycine cleavage system P protein (glycine dehydrogenase) subunit 2: gcvPB; dihydrolipoyl dehydrogenase: pdhD1, pdhD2; glycine cleavage system T protein (aminomethyltransferase): gcvT.

Reaction sequence 19
(1) D-Galactose <=> alpha-D-Galactose (R10619, EC 5.1.3.3). Catalysed by aldose 1-epimerase: galM1 (CAR_c18290), galM2 (CAR_c21420), yoxA (CAR_c21810).
(2) alpha-D-Galactose <=> alpha-D-Galactose 1-phosphate. ATP + alpha-D-Galactose <=> ADP + alpha-D-Galactose 1-phosphate (R01092, EC 2.7.1.6). Catalysed by galactokinase: galK (CAR_c21780).
(3) alpha-D-Galactose 1-phosphate + UDP-glucose <=> UDP-alpha-D-galactose + D-Glucose 1-phosphate. UDP-glucose + alpha-D-Galactose 1-phosphate <=> D-Glucose 1-phosphate + UDP-alpha-D-galactose (R00955, EC 2.7.7.12). Catalysed by UDPglucose--hexose-1-phosphate uridylyltransferase: galT (CAR_c21800).
(4) UDP-alpha-D-galactose <=> UDP-glucose. UDP-glucose <=> UDP-alpha-D-galactose (R00291, EC 5.1.3.2). Catalysed by UDP-glucose 4-epimerase: ytcB (CAR_c15480), galE1 (CAR_c15700), galE2 (CAR_c21790).

Reaction sequence 20 (genes listed for only part of it)
(1) Acetyl-CoA <=> Malonyl-CoA. ATP + Acetyl-CoA + HCO3- <=> ADP + Orthophosphate + Malonyl-CoA (R00742, EC 6.4.1.2). Catalysed by acetyl-CoA carboxylase, biotin carboxylase subunit: accC (CAR_c12830); acetyl-CoA carboxylase carboxyl transferase subunit alpha: accA (CAR_c12810); acetyl-CoA carboxylase carboxyl transferase subunit beta: accD (CAR_c12820); acetyl-CoA carboxylase biotin carboxyl carrier protein: accB (CAR_c12850).
(2) Malonyl-CoA <=> Malonyl-[acyl-carrier protein]. Malonyl-CoA + Acyl-carrier protein <=> CoA + Malonyl-[acyl-carrier protein] (R01626, EC 2.3.1.39). Catalysed by [acyl-carrier-protein] S-malonyltransferase: fabD (CAR_c12880).
(3) From the substrate of step 1: Acetyl-CoA <=> Acetyl-[acyl-carrier protein]. Reaction R01624. No gene is listed for this step.
(4) Acetyl-[acyl-carrier protein] + Malonyl-[acyl-carrier protein] <=> Acetoacetyl-[acp]. Reaction R04355 (fabF), as in step 1 of reaction sequence 1.
Alternative to steps 3-4: Acetyl-CoA + Malonyl-[acyl-carrier protein] <=> Acetoacetyl-[acp]. Acetyl-CoA + Malonyl-[acyl-carrier protein] <=> Acetoacetyl-[acp] + CoA + CO2 (R10707, EC 2.3.1.180). Catalysed by 3-oxoacyl-[acyl-carrier-protein] synthase III: fabH1 (CAR_c00430), fabH2 (CAR_c12910).

Reaction sequence 21
(1) D-Glucose 1-phosphate <=> dTDP-glucose. dTTP + D-Glucose 1-phosphate <=> Diphosphate + dTDP-glucose (R02328, EC 2.7.7.24). Catalysed by glucose-1-phosphate thymidylyltransferase: rmlA (CAR_c15410).
(2) dTDP-glucose <=> dTDP-4-oxo-6-deoxy-D-glucose. dTDP-glucose <=> dTDP-4-oxo-6-deoxy-D-glucose + H2O (R06513, EC 4.2.1.46). Catalysed by dTDP-glucose 4,6-dehydratase: rmlB (CAR_c15390).
(3) dTDP-4-oxo-6-deoxy-D-glucose <=> dTDP-4-dehydro-beta-L-rhamnose (R06514, EC 5.1.3.13). Catalysed by dTDP-4-dehydrorhamnose 3,5-epimerase: rmlC (CAR_c15400).
(4) dTDP-4-dehydro-beta-L-rhamnose <=> dTDP-L-rhamnose. dTDP-L-rhamnose + NADP+ <=> dTDP-4-dehydro-beta-L-rhamnose + NADPH + H+ (R02777, EC 1.1.1.133). Catalysed by dTDP-4-dehydrorhamnose reductase: rmlD (CAR_c15380).

Reaction sequence 22 (genes listed for only part of it)
(1) D-Glucose 1-phosphate <=> UDP-glucose. UTP + D-Glucose 1-phosphate <=> Diphosphate + UDP-glucose (R00289, EC 2.7.7.9). Catalysed by UTP--glucose-1-phosphate uridylyltransferase: galF1 (CAR_c03880), galF2 (CAR_c15520).
(2) UDP-glucose <=> Amylose. Reaction R00292. No gene is listed for this step.
(3) From the substrate of step 1: D-Glucose 1-phosphate <=> ADP-glucose. ATP + D-Glucose 1-phosphate <=> Diphosphate + ADP-glucose (R00948, EC 2.7.7.27). Catalysed by glucose-1-phosphate adenylyltransferase: glgD (CAR_c17420), glgC (CAR_c17430).
(4) ADP-glucose <=> Amylose. ADP-glucose + Amylose <=> ADP + Amylose (R02421, EC 2.4.1.21). Catalysed by starch synthase: glgA (CAR_c17410).
(5) Amylose <=> Starch (R02110, EC 2.4.1.18). Catalysed by 1,4-alpha-glucan branching enzyme: glgB (CAR_c17440).

Reaction sequence 23
(1) 5-(2-Hydroxyethyl)-4-methylthiazole <=> 4-Methyl-5-(2-phosphooxyethyl)thiazole. ATP + 5-(2-Hydroxyethyl)-4-methylthiazole <=> ADP + 4-Methyl-5-(2-phosphooxyethyl)thiazole (R04448, EC 2.7.1.50). Catalysed by hydroxyethylthiazole kinase: thiM (CAR_c00180).
(2) New starting compound: 4-Amino-5-hydroxymethyl-2-methylpyrimidine <=> 4-Amino-2-methyl-5-(phosphooxymethyl)pyrimidine. ATP + 4-Amino-5-hydroxymethyl-2-methylpyrimidine <=> ADP + 4-Amino-2-methyl-5-(phosphooxymethyl)pyrimidine (R03471, EC 2.7.1.49). Catalysed by hydroxymethylpyrimidine/phosphomethylpyrimidine kinase: thiD (CAR_c00190).
(3) 4-Amino-2-methyl-5-(phosphooxymethyl)pyrimidine <=> 4-Amino-5-hydroxymethyl-2-methylpyrimidine diphosphate. ATP + 4-Amino-2-methyl-5-(phosphooxymethyl)pyrimidine <=> ADP + 4-Amino-5-hydroxymethyl-2-methylpyrimidine diphosphate (R04509, EC 2.7.4.7). Catalysed by hydroxymethylpyrimidine/phosphomethylpyrimidine kinase: thiD.
(4) 4-Amino-5-hydroxymethyl-2-methylpyrimidine diphosphate + 4-Methyl-5-(2-phosphooxyethyl)thiazole <=> Thiamin monophosphate. 4-Amino-5-hydroxymethyl-2-methylpyrimidine diphosphate + 4-Methyl-5-(2-phosphooxyethyl)thiazole <=> Diphosphate + Thiamin monophosphate (R03223, EC 2.5.1.3). Catalysed by thiamine-phosphate pyrophosphorylase: thiE (CAR_c00200).

Reaction sequence 24
(1) Dimethylallyl diphosphate + Isopentenyl diphosphate <=> Geranyl diphosphate. Dimethylallyl diphosphate + Isopentenyl diphosphate <=> Diphosphate + Geranyl diphosphate (R01658, EC 2.5.1.1). Catalysed by geranylgeranyl diphosphate synthase, type II: ispA (CAR_c06620).
(2) Geranyl diphosphate + Isopentenyl diphosphate <=> trans,trans-Farnesyl diphosphate. Geranyl diphosphate + Isopentenyl diphosphate <=> Diphosphate + trans,trans-Farnesyl diphosphate (R02003, EC 2.5.1.10). Catalysed by geranylgeranyl diphosphate synthase, type II: ispA.
(3) trans,trans-Farnesyl diphosphate + Isopentenyl diphosphate <=> Geranylgeranyl diphosphate. trans,trans-Farnesyl diphosphate + Isopentenyl diphosphate <=> Diphosphate + Geranylgeranyl diphosphate (R02061, EC 2.5.1.29). Catalysed by geranylgeranyl diphosphate synthase, type II: ispA.

Reaction sequence 25
(1) L-Glutamate <=> L-Glutamyl 5-phosphate. ATP + L-Glutamate <=> ADP + L-Glutamyl 5-phosphate (R00239, EC 2.7.2.11). Catalysed by glutamate 5-kinase: proJ (CAR_c02640).
(2) L-Glutamyl 5-phosphate <=> L-Glutamate 5-semialdehyde. L-Glutamate 5-semialdehyde + Orthophosphate + NADP+ <=> L-Glutamyl 5-phosphate + NADPH + H+ (R03313, EC 1.2.1.41). Catalysed by glutamate-5-semialdehyde dehydrogenase: proA (CAR_c02630).
(3) L-Glutamate 5-semialdehyde <=> (S)-1-Pyrroline-5-carboxylate. L-Glutamate 5-semialdehyde <=> (S)-1-Pyrroline-5-carboxylate + H2O (R03314). Non-enzymatic.
(4) (S)-1-Pyrroline-5-carboxylate <=> L-Proline. L-Proline + NADP+ <=> (S)-1-Pyrroline-5-carboxylate + NADPH + H+ (R01251, EC 1.5.1.2). Catalysed by pyrroline-5-carboxylate reductase: proH (CAR_c02290).

Reaction sequence 26
(1) Phosphatidate <=> CDP-diacylglycerol. CTP + Phosphatidate <=> Diphosphate + CDP-diacylglycerol (R01799, EC 2.7.7.41). Catalysed by phosphatidate cytidylyltransferase: cdsA1 (CAR_c10800).
(2) CDP-diacylglycerol <=> Phosphatidylserine. CDP-diacylglycerol + L-Serine <=> CMP + Phosphatidylserine (R01800, EC 2.7.8.8). Catalysed by CDP-diacylglycerol---serine O-phosphatidyltransferase: pssA (CAR_c23290).
(3) Phosphatidylserine <=> Phosphatidylethanolamine. Phosphatidylserine <=> Phosphatidylethanolamine + CO2 (R02055, EC 4.1.1.65). Catalysed by phosphatidylserine decarboxylase: psd (CAR_c23300).

Reaction sequence 27
(1) Carbamoyl phosphate + L-Ornithine <=> L-Citrulline. Carbamoyl phosphate + L-Ornithine <=> Orthophosphate + L-Citrulline (R01398, EC 2.1.3.3). Catalysed by ornithine carbamoyltransferase: argF (CAR_c04220), arcB (CAR_c19660).
(2) L-Citrulline + L-Aspartate <=> N-(L-Arginino)succinate. ATP + L-Citrulline + L-Aspartate <=> AMP + Diphosphate + N-(L-Arginino)succinate (R01954, EC 6.3.4.5). Catalysed by argininosuccinate synthase: argG (CAR_c10940).
(3) N-(L-Arginino)succinate <=> L-Arginine + Fumarate. N-(L-Arginino)succinate <=> Fumarate + L-Arginine (R01086, EC 4.3.2.1). Catalysed by argininosuccinate lyase: argH (CAR_c10950).

Reaction sequence 28
(1) L-Serine <=> O-Acetyl-L-serine. L-Serine + Acetyl-CoA <=> O-Acetyl-L-serine + CoA (R00586, EC 2.3.1.30). Catalysed by serine O-acetyltransferase: cysE (CAR_c24770).
(2) O-Acetyl-L-serine + Hydrogen sulfide <=> L-Cysteine. O-Acetyl-L-serine + Hydrogen sulfide <=> L-Cysteine + Acetate (R00897, EC 2.5.1.47). Catalysed by cysteine synthase: cysK (CAR_c02000).

Reaction sequence 29
(1) Acetyl-CoA <=> Acetyl phosphate. Acetyl-CoA + Orthophosphate <=> CoA + Acetyl phosphate (R00230, EC 2.3.1.8). Catalysed by phosphate acetyltransferase: pta (CAR_c18710).
(2) Acetyl phosphate <=> Acetate. ATP + Acetate <=> ADP + Acetyl phosphate (R00315, EC 2.7.2.1). Catalysed by acetate kinase: ackA (CAR_c08550).

Reaction sequence 30 (genes listed for only part of it)
(1) CO2 + D-Ribulose 1,5-bisphosphate <=> 3-Phospho-D-glycerate. Reaction R00024. No gene is listed for this step.
(2) 3-Phospho-D-glycerate <=> 3-Phospho-D-glyceroyl phosphate. Reaction R01512 (pgk), as in step 7 of reaction sequence 3.
(3) 3-Phospho-D-glyceroyl phosphate <=> D-Glyceraldehyde 3-phosphate. Reaction R01061 (gapA), as in step 6 of reaction sequence 3.
(4) D-Glyceraldehyde 3-phosphate <=> Glycerone phosphate. Reaction R01015 (tpiA), as in step 5 of reaction sequence 3.
(5) D-Glyceraldehyde 3-phosphate + Glycerone phosphate <=> D-Fructose 1,6-bisphosphate. Reaction R01068 (fda, fba), as in step 4 of reaction sequence 3.
(6) D-Fructose 1,6-bisphosphate <=> D-Fructose 6-phosphate. D-Fructose 1,6-bisphosphate + H2O <=> D-Fructose 6-phosphate + Orthophosphate (R00762, EC 3.1.3.11). Catalysed by fructose-1,6-bisphosphatase III: fbp (CAR_c04150).
(7) D-Fructose 6-phosphate + D-Glyceraldehyde 3-phosphate <=> D-Erythrose 4-phosphate + D-Xylulose 5-phosphate. Reaction R01067 (tkt), as in step 1 of reaction sequence 17.
(8) D-Erythrose 4-phosphate + Glycerone phosphate <=> Sedoheptulose 1,7-bisphosphate. Sedoheptulose 1,7-bisphosphate <=> Glycerone phosphate + D-Erythrose 4-phosphate (R01829, EC 4.1.2.13). Catalysed by fructose-bisphosphate aldolase, class I: fda; fructose-bisphosphate aldolase, class II: fba.
(9) From the product of step 7: D-Erythrose 4-phosphate + D-Fructose 6-phosphate <=> Sedoheptulose 7-phosphate + D-Glyceraldehyde 3-phosphate. Reaction R08575. No gene is listed for this step.
(10) From the product of step 8: Sedoheptulose 1,7-bisphosphate <=> Sedoheptulose 7-phosphate. Reaction R01845. No gene is listed for this step.
(11) Sedoheptulose 7-phosphate + D-Glyceraldehyde 3-phosphate <=> D-Ribose 5-phosphate + D-Xylulose 5-phosphate. Reaction R01641 (tkt), as in step 3 of reaction sequence 17.
(12) D-Ribose 5-phosphate <=> D-Ribulose 5-phosphate. Reaction R01056 (rpiA, ywlF), as in step 5 of reaction sequence 17.
(13) From the product of step 11: D-Xylulose 5-phosphate <=> D-Ribulose 5-phosphate. Reaction R01529 (rpe1, rpe2), as in step 4 of reaction sequence 17.
(14) D-Ribulose 5-phosphate <=> D-Ribulose 1,5-bisphosphate. Reaction R01523. No gene is listed for this step.

Reaction sequence 31 (genes listed for only part of it)
(1) L-Aspartate <=> 4-Phospho-L-aspartate. Reaction R00480 (dapG, yclM), as in step 1 of reaction sequence 4.
(2) 4-Phospho-L-aspartate <=> L-Aspartate 4-semialdehyde. Reaction R02291 (asd), as in step 2 of reaction sequence 4.
(3) L-Aspartate 4-semialdehyde <=> (2S,4S)-4-Hydroxy-2,3,4,5-tetrahydrodipicolinate. Reaction R10147 (dapA), as in step 3 of reaction sequence 4.
(4) (2S,4S)-4-Hydroxy-2,3,4,5-tetrahydrodipicolinate <=> 2,3,4,5-Tetrahydrodipicolinate. Reaction R04198 (dapB), as in step 4 of reaction sequence 4. Alternatively: Reaction R04199 (dapB), as in step 4 of reaction sequence 4.
(5) 2,3,4,5-Tetrahydrodipicolinate <=> N-Succinyl-2-L-amino-6-oxoheptanedioate. Reaction R04365. No gene is listed for this step.
(6) N-Succinyl-2-L-amino-6-oxoheptanedioate <=> N-Succinyl-LL-2,6-diaminoheptanedioate. N-Succinyl-LL-2,6-diaminoheptanedioate + 2-Oxoglutarate <=> N-Succinyl-2-L-amino-6-oxoheptanedioate + L-Glutamate (R04475, EC 2.6.1.17). Catalysed by acetylornithine/N-succinyldiaminopimelate aminotransferase: argD.
(7) N-Succinyl-LL-2,6-diaminoheptanedioate <=> LL-2,6-Diaminoheptanedioate. N-Succinyl-LL-2,6-diaminoheptanedioate + H2O <=> Succinate + LL-2,6-Diaminoheptanedioate (R02734, EC 3.5.1.18). Catalysed by succinyl-diaminopimelate desuccinylase: ytjP (CAR_c01870).
(8) LL-2,6-Diaminoheptanedioate <=> meso-2,6-Diaminoheptanedioate. Reaction R02735 (dapF), as in step 8 of reaction sequence 4.
(9) meso-2,6-Diaminoheptanedioate <=> L-Lysine. Reaction R00451 (lysA), as in step 9 of reaction sequence 4.

Reaction sequence 32 (genes listed for only part of it)
(1) Phosphoenolpyruvate + D-Erythrose 4-phosphate <=> 2-Dehydro-3-deoxy-D-arabino-heptonate 7-phosphate. Phosphoenolpyruvate + D-Erythrose 4-phosphate + H2O <=> 2-Dehydro-3-deoxy-D-arabino-heptonate 7-phosphate + Orthophosphate (R01826, EC 2.5.1.54). Catalysed by 3-deoxy-7-phosphoheptulonate synthase: aroA (CAR_c22880).
(2) 2-Dehydro-3-deoxy-D-arabino-heptonate 7-phosphate <=> 3-Dehydroquinate. 2-Dehydro-3-deoxy-D-arabino-heptonate 7-phosphate <=> 3-Dehydroquinate + Orthophosphate (R03083, EC 4.2.3.4). Catalysed by 3-dehydroquinate synthase: aroB (CAR_c22890).
(3) 3-Dehydroquinate <=> 3-Dehydroshikimate. 3-Dehydroquinate <=> 3-Dehydroshikimate + H2O (R03084, EC 4.2.1.10). Catalysed by 3-dehydroquinate dehydratase II: aroQ (CAR_c22840).
(4) 3-Dehydroshikimate <=> Shikimate. Reaction R02413. No gene is listed for this step.
(5) Shikimate <=> Shikimate 3-phosphate. ATP + Shikimate <=> ADP + Shikimate 3-phosphate (R02412, EC 2.7.1.71). Catalysed by shikimate kinase: aroK (CAR_c22850).
(6) Shikimate 3-phosphate <=> 5-O-(1-Carboxyvinyl)-3-phosphoshikimate. Phosphoenolpyruvate + Shikimate 3-phosphate <=> Orthophosphate + 5-O-(1-Carboxyvinyl)-3-phosphoshikimate (R03460, EC 2.5.1.19). Catalysed by 3-phosphoshikimate 1-carboxyvinyltransferase: aroE (CAR_c22900).
(7) 5-O-(1-Carboxyvinyl)-3-phosphoshikimate <=> Chorismate. 5-O-(1-Carboxyvinyl)-3-phosphoshikimate <=> Chorismate + Orthophosphate (R01714, EC 4.2.3.5). Catalysed by chorismate synthase: aroF (CAR_c22910).

Reaction sequence 33
(1) L-Glutamine <=> Carbamoyl phosphate. 2 ATP + L-Glutamine + HCO3- + H2O <=> 2 ADP + Orthophosphate + L-Glutamate + Carbamoyl phosphate (R00575, EC 6.3.5.5). Catalysed by carbamoyl-phosphate synthase large subunit: carB (CAR_c12150); carbamoyl-phosphate synthase small subunit: carA (CAR_c12140).
(2) Carbamoyl phosphate <=> N-Carbamoyl-L-aspartate. Carbamoyl phosphate + L-Aspartate <=> Orthophosphate + N-Carbamoyl-L-aspartate (R01397, EC 2.1.3.2). Catalysed by aspartate carbamoyltransferase catalytic subunit: pyrB (CAR_c12120).
(3) N-Carbamoyl-L-aspartate <=> (S)-Dihydroorotate. (S)-Dihydroorotate + H2O <=> N-Carbamoyl-L-aspartate (R01993, EC 3.5.2.3). Catalysed by dihydroorotase: pyrC (CAR_c12130).
(4) (S)-Dihydroorotate <=> Orotate. (S)-Dihydroorotate + NAD+ <=> Orotate + H+ + NADH (R01869, EC 1.3.1.14). Catalysed by dihydroorotate dehydrogenase (NAD+) catalytic subunit: pyrD (CAR_c12160).
(5) Orotate + 5-Phospho-alpha-D-ribose 1-diphosphate <=> Orotidine 5'-phosphate. Orotidine 5'-phosphate + Diphosphate <=> Orotate + 5-Phospho-alpha-D-ribose 1-diphosphate (R01870, EC 2.4.2.10). Catalysed by orotate phosphoribosyltransferase: pyrE (CAR_c12180).
(6) Orotidine 5'-phosphate <=> UMP. Orotidine 5'-phosphate <=> UMP + CO2 (R00965, EC 4.1.1.23). Catalysed by orotidine-5'-phosphate decarboxylase: pyrF (CAR_c12170).

Reaction sequence 34 (genes listed for only part of it)
(1) Acetyl-CoA <=> Acetoacetyl-CoA. 2 Acetyl-CoA <=> CoA + Acetoacetyl-CoA (R00238, EC 2.3.1.16, 2.3.1.9). Catalysed by acetyl-CoA C-acetyltransferase: thlA1 (CAR_c13410), thlA2 (CAR_c21870); acetyl-CoA acyltransferase: fadA (CAR_c16340).
(2) Acetoacetyl-CoA + Acetyl-CoA <=> (S)-3-Hydroxy-3-methylglutaryl-CoA. (S)-3-Hydroxy-3-methylglutaryl-CoA + CoA <=> Acetyl-CoA + H2O + Acetoacetyl-CoA (R01978, EC 2.3.3.10). Catalysed by hydroxymethylglutaryl-CoA synthase: mvaS (CAR_c19400).
(3) (S)-3-Hydroxy-3-methylglutaryl-CoA <=> (R)-Mevalonate. Reaction R02082. No gene is listed for this step.
(4) (R)-Mevalonate <=> (R)-5-Phosphomevalonate. ATP + (R)-Mevalonate <=> ADP + (R)-5-Phosphomevalonate (R02245, EC 2.7.1.36). Catalysed by mevalonate kinase: mvk (CAR_c18440).
(5) (R)-5-Phosphomevalonate <=> (R)-5-Diphosphomevalonate. ATP + (R)-5-Phosphomevalonate <=> ADP + (R)-5-Diphosphomevalonate (R03245, EC 2.7.4.2). Catalysed by phosphomevalonate kinase: mvaK (CAR_c18460).
(6) (R)-5-Diphosphomevalonate <=> Isopentenyl diphosphate. ATP + (R)-5-Diphosphomevalonate <=> ADP + Orthophosphate + Isopentenyl diphosphate + CO2 (R01121, EC 4.1.1.33). Catalysed by diphosphomevalonate decarboxylase: mvaD (CAR_c18450).
(7) Isopentenyl diphosphate <=> Dimethylallyl diphosphate (R01123, EC 5.3.3.2). Catalysed by isopentenyl-diphosphate Delta-isomerase: fni (CAR_c18470).

Reaction sequence 35 (genes listed for only part of it)
(1) Malonyl-[acyl-carrier protein] <=> Malonyl-[acp] methyl ester. Reaction R09543. No gene is listed for this step.
(2) Malonyl-[acp] methyl ester <=> 3-Ketoglutaryl-[acp] methyl ester. Malonyl-[acp] methyl ester + Malonyl-[acyl-carrier protein] <=> 3-Ketoglutaryl-[acp] methyl ester + CO2 + Acyl-carrier protein (R10115, EC 2.3.1.179). Catalysed by 3-oxoacyl-[acyl-carrier-protein] synthase II: fabF.
(3) 3-Ketoglutaryl-[acp] methyl ester <=> 3-Hydroxyglutaryl-[acp] methyl ester. 3-Ketoglutaryl-[acp] methyl ester + NADPH + H+ <=> 3-Hydroxyglutaryl-[acp] methyl ester + NADP+ (R10116, EC 1.1.1.100). Catalysed by 3-oxoacyl-[acyl-carrier protein] reductase: fabG1, fabG2, fabG3, yvrD.
(4) 3-Hydroxyglutaryl-[acp] methyl ester <=> Enoylglutaryl-[acp] methyl ester. 3-Hydroxyglutaryl-[acp] methyl ester <=> Enoylglutaryl-[acp] methyl ester + H2O (R10117, EC 4.2.1.59). Catalysed by 3-hydroxyacyl-[acyl-carrier-protein] dehydratase: fabZ.
(5) Enoylglutaryl-[acp] methyl ester <=> Glutaryl-[acp] methyl ester. Reaction R10118. No gene is listed for this step.
(6) Glutaryl-[acp] methyl ester <=> 3-Ketopimeloyl-[acp] methyl ester. Glutaryl-[acp] methyl ester + Malonyl-[acyl-carrier protein] <=> 3-Ketopimeloyl-[acp] methyl ester + CO2 + Acyl-carrier protein (R10119, EC 2.3.1.179). Catalysed by 3-oxoacyl-[acyl-carrier-protein] synthase II: fabF.
(7) 3-Ketopimeloyl-[acp] methyl ester <=> 3-Hydroxypimeloyl-[acp] methyl ester. 3-Ketopimeloyl-[acp] methyl ester + NADPH + H+ <=> 3-Hydroxypimeloyl-[acp] methyl ester + NADP+ (R10120, EC 1.1.1.100). Catalysed by 3-oxoacyl-[acyl-carrier protein] reductase: fabG1, fabG2, fabG3, yvrD.
(8) 3-Hydroxypimeloyl-[acp] methyl ester <=> Enoylpimeloyl-[acp] methyl ester. 3-Hydroxypimeloyl-[acp] methyl ester <=> Enoylpimeloyl-[acp] methyl ester + H2O (R10121, EC 4.2.1.59). Catalysed by 3-hydroxyacyl-[acyl-carrier-protein] dehydratase: fabZ.
(9) Enoylpimeloyl-[acp] methyl ester <=> Pimeloyl-[acyl-carrier protein] methyl ester. Reaction R10122. No gene is listed for this step.
(10) Pimeloyl-[acyl-carrier protein] methyl ester <=> Pimeloyl-[acyl-carrier protein]. Reaction R09725. No gene is listed for this step.

Reaction sequence 36 (genes listed for only part of it)
(1) L-Methionine <=> S-Adenosyl-L-methionine. Orthophosphate + Diphosphate + S-Adenosyl-L-methionine <=> ATP + L-Methionine + H2O (R00177, EC 2.5.1.6). Catalysed by S-adenosylmethionine synthetase: metK (CAR_c05600).
(2) S-Adenosyl-L-methionine <=> S-Adenosyl-L-homocysteine (R10404, EC 2.1.1.-). Catalysed by putative AdoMet-dependent methyltransferase: yrrT (CAR_c05800).
(3) S-Adenosyl-L-homocysteine <=> S-Ribosyl-L-homocysteine. S-Adenosyl-L-homocysteine + H2O <=> S-Ribosyl-L-homocysteine + Adenine (R00194, EC 3.2.2.9). Catalysed by adenosylhomocysteine nucleosidase: mtn (CAR_c08220).
(4) S-Ribosyl-L-homocysteine <=> L-Homocysteine. S-Ribosyl-L-homocysteine <=> (S)-4,5-Dihydroxypentane-2,3-dione + L-Homocysteine (R01291, EC 4.4.1.21). Catalysed by S-ribosylhomocysteine lyase: luxS (CAR_c08270).
(5) L-Homocysteine <=> L-Cystathionine. O-Acetyl-L-serine + L-Homocysteine <=> L-Cystathionine + Acetate (R10305, EC 2.5.1.134). Catalysed by cystathionine beta-synthase (O-acetyl-L-serine): mccA (CAR_c05780).
(6) L-Cystathionine <=> L-Cysteine. Reaction R01001. No gene is listed for this step.

Reaction sequence 37 (genes listed for only part of it)
(1) D-Glucuronate <=> D-Fructuronate (R01482, EC 5.3.1.12). Catalysed by glucuronate isomerase: uxaC (CAR_c20880).
(2) D-Fructuronate <=> D-Mannonate. Reaction R02454. No gene is listed for this step.
(3) D-Mannonate <=> 2-Dehydro-3-deoxy-D-gluconate. D-Mannonate <=> 2-Dehydro-3-deoxy-D-gluconate + H2O (R05606, EC 4.2.1.8). Catalysed by mannonate dehydratase: uxuA (CAR_c20870); mannonate dehydratase: ykfB (CAR_c15000).
(4) 2-Dehydro-3-deoxy-D-gluconate <=> 2-Dehydro-3-deoxy-6-phospho-D-gluconate. ATP + 2-Dehydro-3-deoxy-D-gluconate <=> ADP + 2-Dehydro-3-deoxy-6-phospho-D-gluconate (R01541, EC 2.7.1.45). Catalysed by 2-dehydro-3-deoxygluconokinase: kdgK1 (CAR_c14970), kdgK2 (CAR_c20920), CAR_c23560.
(5) 2-Dehydro-3-deoxy-6-phospho-D-gluconate <=> Pyruvate + D-Glyceraldehyde 3-phosphate. 2-Dehydro-3-deoxy-6-phospho-D-gluconate <=> D-Glyceraldehyde 3-phosphate + Pyruvate (R05605, EC 4.1.2.14). Catalysed by 2-dehydro-3-deoxyphosphogluconate aldolase / (4S)-4-hydroxy-2-oxoglutarate aldolase: kdgA1 (CAR_c14980), CAR_c20890, kdgA2 (CAR_c23550).

Reaction sequence 38 (genes listed for only part of it)
(1) D-Glyceraldehyde 3-phosphate + Pyruvate <=> 1-Deoxy-D-xylulose 5-phosphate. Reaction R05636. No gene is listed for this step.
(2) 1-Deoxy-D-xylulose 5-phosphate <=> 2-C-Methyl-D-erythritol 4-phosphate. Reaction R05688. No gene is listed for this step.
(3) 2-C-Methyl-D-erythritol 4-phosphate <=> 4-(Cytidine 5'-diphospho)-2-C-methyl-D-erythritol. 2-C-Methyl-D-erythritol 4-phosphate + CTP <=> 4-(Cytidine 5'-diphospho)-2-C-methyl-D-erythritol + Diphosphate (R05633, EC 2.7.7.60). Catalysed by 2-C-methyl-D-erythritol 4-phosphate cytidylyltransferase: ispD (CAR_c24800).
(4) 4-(Cytidine 5'-diphospho)-2-C-methyl-D-erythritol <=> 2-Phospho-4-(cytidine 5'-diphospho)-2-C-methyl-D-erythritol. 4-(Cytidine 5'-diphospho)-2-C-methyl-D-erythritol + ATP <=> 2-Phospho-4-(cytidine 5'-diphospho)-2-C-methyl-D-erythritol + ADP (R05634, EC 2.7.1.148). Catalysed by 4-diphosphocytidyl-2-C-methyl-D-erythritol kinase: ispE (CAR_c01790).
(5) 2-Phospho-4-(cytidine 5'-diphospho)-2-C-methyl-D-erythritol <=> 2-C-Methyl-D-erythritol 2,4-cyclodiphosphate. 2-Phospho-4-(cytidine 5'-diphospho)-2-C-methyl-D-erythritol <=> 2-C-Methyl-D-erythritol 2,4-cyclodiphosphate + CMP (R05637, EC 4.6.1.12). Catalysed by 2-C-methyl-D-erythritol 2,4-cyclodiphosphate synthase: ispF (CAR_c24790).
(6) 2-C-Methyl-D-erythritol 2,4-cyclodiphosphate <=> 1-Hydroxy-2-methyl-2-butenyl 4-diphosphate. Reaction R08689 or R10859. No gene is listed for this step.
(7) 1-Hydroxy-2-methyl-2-butenyl 4-diphosphate <=> Isopentenyl diphosphate. Reaction R05884. No gene is listed for this step.
(8) Isopentenyl diphosphate <=> Dimethylallyl diphosphate. Reaction R01123 (fni), as in step 7 of reaction sequence 34.

Reaction sequence 39 (genes listed for only part of it)
(1) trans,trans-Farnesyl diphosphate <=> Presqualene diphosphate. 2 trans,trans-Farnesyl diphosphate <=> Diphosphate + Presqualene diphosphate (R00702, EC 2.5.1.96). Catalysed by 4,4'-diapophytoene synthase: crtM (CAR_c19230).
(2) Presqualene diphosphate <=> 4,4'-Diapophytoene. Presqualene diphosphate <=> 4,4'-Diapophytoene + Diphosphate (R09793, EC 2.5.1.96). Catalysed by 4,4'-diapophytoene synthase: crtM.
(3) 4,4'-Diapophytoene <=> 4,4'-Diaponeurosporene. Reaction R07653. No gene is listed for this step.
(4) 4,4'-Diaponeurosporene <=> 4,4'-Diaponeurosporen-4-al. 4,4'-Diaponeurosporene + 2 Reduced acceptor + 2 Oxygen <=> 4,4'-Diaponeurosporen-4-al + 2 Acceptor + 3 H2O (R09727, EC 1.14.99.44). Catalysed by diapolycopene oxygenase: crtP (CAR_c19220).
(5) 4,4'-Diaponeurosporen-4-al <=> 4,4'-Diaponeurosporenic acid. 4,4'-Diaponeurosporen-4-al + Reduced acceptor + Oxygen <=> 4,4'-Diaponeurosporenic acid + Acceptor + H2O (R09728, EC 1.2.99.-). Catalysed by diapolycopene oxygenase: crtP.
(6) 4,4'-Diaponeurosporenic acid <=> Glucosyl-4,4'-diaponeurosporenoate (R07655, EC 2.4.1.-). Catalysed by 4,4'-diaponeurosporenoate glycosyltransferase: crtQ (CAR_c19200).
(7) Glucosyl-4,4'-diaponeurosporenoate <=> Staphyloxanthin (R07656, EC 2.3.1.-). Catalysed by glycosyl-4,4'-diaponeurosporenoate acyltransferase: crtO (CAR_c19190).

Reaction sequence 40 (genes listed for only part of it)
(1) 3-Phospho-D-glycerate <=> 3-Phosphonooxypyruvate. 3-Phospho-D-glycerate + NAD+ <=> 3-Phosphonooxypyruvate + NADH + H+ (R01513, EC 1.1.1.95). Catalysed by D-3-phosphoglycerate dehydrogenase / 2-oxoglutarate reductase: serA (CAR_c04080).
(2) 3-Phosphonooxypyruvate <=> O-Phospho-L-serine. O-Phospho-L-serine + 2-Oxoglutarate <=> 3-Phosphonooxypyruvate + L-Glutamate (R04173, EC 2.6.1.52). Catalysed by phosphoserine aminotransferase: serC (CAR_c04070).
(3) O-Phospho-L-serine <=> L-Serine. Reaction R00582. No gene is listed for this step.

Name of this pathway: Metabolic pathways - Carnobacterium sp. 17-4
KEGG pathway crn01100
